Retinol metabolism in Lactobacillus sp. UMNPBX18
Subsystem of Lactobacillus sp. UMNPBX18 (Tjmoutinho/Lactobacillus), a genome-scale metabolic model of Lactobacillus sp. UMNPBX18. It holds 4 reactions and 4 genes.
The model file names no subsystems; reactions are grouped by the subsystem or pathway that their identifiers have in BiGG, VMH, KEGG or MetaCyc, so a group may be only a fragment of its pathway.

1. Palmitoyl-CoA:retinol O-acyltransferase (rxn01701_c), EC 2.3.1.76
   Palmitoyl-CoA + Retinol ⇌ CoA + Retinol palmitate  (cytosol)
   Genes: 2042029_._3_._peg_._238

2. Acyl-CoA:retinol O-acyltransferase (rxn06160_c), EC 2.3.1.76
   Retinol + Acyl-CoA ⇌ CoA + H+ + Retinyl ester  (cytosol)
   Genes: 2042029_._3_._peg_._238

3. Retinol:NAD+ oxidoreductase (rxn01530_c), EC 1.1.1.1, 1.1.1.105
   NAD + Retinol ⇌ NADH + H+ + Retinal  (cytosol)
   Genes: 2042029_._3_._peg_._1335 or 2042029_._3_._peg_._2217 or 2042029_._3_._peg_._513

4. Palmitoyl-CoA:retinol O-acyltransferase (rxn11892_c), EC 2.3.1.76
   Palmitoyl-CoA + 11-cis-Retinol ⇌ CoA + 11-cis-Retinyl palmitate  (cytosol)
   Genes: 2042029_._3_._peg_._238

Genes: 2042029_._3_._peg_._238, 2042029_._3_._peg_._1335, 2042029_._3_._peg_._2217, 2042029_._3_._peg_._513